One subsystem of Path2Models BMID000000141734, a genome-scale metabolic model of Odoribacter splanchnicus (strain ATCC 29572 / DSM 20712 / JCM 15291 / NCTC 10825 / 1651/6): 28 reactions and 65 genes.
The model assigns no subsystems; reactions are grouped by the KEGG pathway of their KEGG reaction, so a group may be only a fragment of its pathway. Arrows are two-way because the pipeline did not curate directions.

- H2O + L-glutamine zwitterion + 5-phosphoribosyl diphosphate ⇌ diphosphate(3-) + 5-phosphonato-D-ribosylaminium(1-) + L-glutamate in the intracellular. 5-phosphoribosylamine:diphosphate phospho-alpha-D-ribosyltransferase (glutamate-amidating) (EC 2.4.2.14), encoded by Odosp_1210 or Odosp_3079 or MetaCyc_GI68_1220_MONOMER or MetaCyc_GI68_3135_MONOMER.
- H2O + 2 ATP + L-glutamine zwitterion + bicarbonate ⇌ 2 H(+) + carbamoyl phosphate(2-) + 2 ADP + L-glutamate + phosphate in the intracellular. hydrogen-carbonate:L-glutamine amido-ligase (ADP-forming, carbamate-phosphorylating) (EC 6.3.5.5), encoded by Odosp_0124 or Odosp_0945 or Odosp_2744 or Odosp_2745 or MetaCyc_GI68_3052_MONOMER or MetaCyc_GI68_2794_MONOMER.
- H(+) + N-carbamoyl-L-aspartate(2-) + phosphate ⇌ carbamoyl phosphate(2-) + L-aspartate(1-) in the intracellular. carbamoyl-phosphate:L-aspartate carbamoyltransferase (EC 2.1.3.2), encoded by Odosp_3230 or Odosp_3231 or MetaCyc_GI68_3290_MONOMER or MetaCyc_GI68_3289_MONOMER.
- H(+) + IMP(2-) + L-aspartate(1-) + GTP ⇌ 2 H(+) + GDP(2-) + N(6)-(1,2-dicarboxylatoethyl)-AMP(4-) + phosphate in the intracellular. IMP:L-aspartate ligase (GDP-forming) (EC 6.3.4.4), encoded by Odosp_2145 or MetaCyc_GI68_2188_MONOMER.
- AMP + fumarate(2-) ⇌ N(6)-(1,2-dicarboxylatoethyl)-AMP(4-) in the intracellular. N6-(1,2-dicarboxyethyl)AMP AMP-lyase (fumarate-forming) (EC 4.3.2.2), encoded by Odosp_0915 or MetaCyc_GI68_922_MONOMER.
- H(+) + diphosphate(3-) + AMP + L-asparagine zwitterion ⇌ NH4(+) + ATP + L-aspartate(1-) in the intracellular. L-aspartate:ammonia ligase (AMP-forming) (EC 6.3.1.1, 6.3.5.4), encoded by Odosp_2167 or Odosp_0665 or Odosp_0954 or Odosp_2824 or MetaCyc_GI68_961_MONOMER or MetaCyc_GI68_2210_MONOMER.
- H2O + ATP + L-glutamine zwitterion + L-aspartate(1-) ⇌ H(+) + diphosphate(3-) + AMP + L-asparagine zwitterion + L-glutamate in the intracellular. L-aspartate:L-glutamine amido-ligase (AMP-forming) (EC 6.3.5.4), encoded by Odosp_0954 or Odosp_0665 or Odosp_2167 or Odosp_2824 or Odosp_1327 or MetaCyc_GI68_961_MONOMER.
- NH4(+) + L-aspartate(1-) ⇌ L-asparagine zwitterion + H2O in the intracellular. L-Asparagine amidohydrolase (EC 3.5.1.1, 3.5.1.38, 3.5.5.4), encoded by Odosp_0665 or Odosp_2824 or Odosp_0954 or Odosp_2167 or MetaCyc_GI68_670_MONOMER.
- oxaloacetate + L-glutamate ⇌ 2-oxoglutarate + L-aspartate(1-) in the intracellular. L-Aspartate:2-oxoglutarate aminotransferase (EC 2.6.1.1), encoded by Odosp_2707 or Odosp_3285 or MetaCyc_GI68_2757_MONOMER or MetaCyc_GI68_3345_MONOMER.
- H(+) + 2-oxoglutarate + L-glutamine zwitterion + NADPH ⇌ NADP(+) + 2 L-glutamate in the intracellular. L-Glutamate:NADP+ oxidoreductase (transaminating) (EC 1.4.1.13), encoded by Odosp_1327 or Odosp_2250 or Odosp_2707 or Odosp_2826 or Odosp_3285 or Odosp_0954 or MetaCyc_GI68_1343_MONOMER.
- H(+) + NADH(2-) + 2-oxoglutarate + L-glutamine zwitterion ⇌ NAD(+) + 2 L-glutamate in the intracellular. L-glutamate:NAD+ oxidoreductase (transaminating) (EC 1.4.1.14), encoded by Odosp_1327 or Odosp_2250 or Odosp_2707 or Odosp_2826 or Odosp_3285 or Odosp_0954.
- H2O + NADP(+) + L-glutamate ⇌ H(+) + NH4(+) + 2-oxoglutarate + NADPH in the intracellular. L-Glutamate:NADP+ oxidoreductase (deaminating) (EC 1.4.1.13, 1.4.1.2, 1.4.1.3, 1.4.1.4), encoded by Odosp_2250 or Odosp_2826 or Odosp_1327 or Odosp_2707 or Odosp_3285 or MetaCyc_GI68_1343_MONOMER or MetaCyc_GI68_2296_MONOMER or MetaCyc_GI68_2879_MONOMER.
- H2O + NAD(+) + L-glutamate ⇌ H(+) + NADH(2-) + NH4(+) + 2-oxoglutarate in the intracellular. L-glutamate:NAD+ oxidoreductase (deaminating) (EC 1.4.1.2, 1.4.1.3, 1.4.1.4), encoded by Odosp_2250 or Odosp_2826 or Odosp_1327 or Odosp_2707 or Odosp_3285.
- pyruvate + L-glutamate ⇌ 2-oxoglutarate + L-alanine zwitterion in the intracellular. L-Alanine:2-oxoglutarate aminotransferase (EC 2.6.1.2), encoded by Odosp_0782 or Odosp_2707 or Odosp_3285.
- H2O + L-alanine zwitterion + NAD(+) ⇌ H(+) + NADH(2-) + NH4(+) + pyruvate in the intracellular. L-Alanine:NAD+ oxidoreductase (deaminating) (EC 1.4.1.1), encoded by Odosp_0782 or MetaCyc_GI68_787_MONOMER.
- 2 H2O + (S)-1-pyrroline-5-carboxylate + NAD(+) ⇌ H(+) + NADH(2-) + L-glutamate in the intracellular. (S)-1-pyrroline-5-carboxylate:NAD+ oxidoreductase (EC 1.5.1.-, 1.5.1.12), encoded by Odosp_1952.
- H(+) + L-glutamate ⇌ CO(2) + 4-aminobutanoate in the intracellular. L-glutamate 1-carboxy-lyase (4-aminobutanoate-forming) (EC 4.1.1.15, 4.1.1.19), encoded by Odosp_1307 or MetaCyc_GI68_1323_MONOMER.
- 3 H(+) + carbamoyl phosphate(2-) + 2 ADP + phosphate ⇌ CO(2) + NH4(+) + H2O + 2 ATP in the intracellular. Carbon-dioxide:ammonia ligase (ADP-forming,carbamate-phosphorylating) (EC 6.3.4.16), encoded by Odosp_1845 or MetaCyc_GI68_3052_MONOMER or MetaCyc_GI68_2795_MONOMER.
- H2O + dioxygen + L-aspartate(1-) ⇌ NH4(+) + hydrogen peroxide + oxaloacetate in the intracellular. L-Aspartic acid:oxygen oxidoreductase (deaminating) (EC 1.4.3.15, 1.4.3.16, 1.4.3.2), encoded by Odosp_0837.
- NH4(+) + fumarate(2-) ⇌ L-aspartate(1-) in the intracellular. L-Aspartate ammonia-lyase (EC 3.5.1.38, 4.3.1.1), encoded by Odosp_1959 or MetaCyc_GI68_1989_MONOMER.
- H(+) + diphosphate(3-) + AMP + (N(omega)-L-arginino)succinate(1-) ⇌ L-citrulline zwitterion + ATP + L-aspartate(1-) in the intracellular. L-Citrulline:L-aspartate ligase (AMP-forming) (EC 6.3.4.5), encoded by Odosp_2807 or MetaCyc_GI68_2859_MONOMER.
- pyruvate + L-aspartate(1-) ⇌ L-alanine zwitterion + oxaloacetate in the intracellular. L-alanine:oxaloacetate aminotransferase (EC 2.6.1.12), encoded by Odosp_0782.
- pyruvate + glycine ⇌ L-alanine zwitterion + glyoxylate in the intracellular. L-Alanine:glyoxylate aminotransferase (EC 2.6.1.44), encoded by Odosp_0782.
- H(+) + L-glutamine zwitterion + ADP + phosphate ⇌ NH4(+) + ATP + L-glutamate in the intracellular. L-Glutamate:ammonia ligase (ADP-forming) (EC 6.3.1.2), encoded by Odosp_1211 or Odosp_2805 or Odosp_3141 or Odosp_0379 or Odosp_1505 or MetaCyc_GI68_1221_MONOMER or MetaCyc_GI68_2857_MONOMER or MetaCyc_GI68_3198_MONOMER.
- H2O + L-glutamine zwitterion ⇌ NH4(+) + L-glutamate in the intracellular. L-Glutamine amidohydrolase (EC 1.4.1.13, 1.4.7.1, 3.5.1.2, 3.5.1.38, 4.3.3.6, 6.3.5.4, 6.3.5.5), encoded by Odosp_0379 or Odosp_1505 or Odosp_1211 or Odosp_2805 or Odosp_3141 or MetaCyc_GI68_961_MONOMER or MetaCyc_GI68_2122_MONOMER or MetaCyc_GI68_3052_MONOMER or MetaCyc_GI68_382_MONOMER or MetaCyc_GI68_1343_MONOMER or MetaCyc_GI68_1523_MONOMER or MetaCyc_GI68_2794_MONOMER.
- 2 H2O + (S)-1-pyrroline-5-carboxylate + NADP(+) ⇌ H(+) + NADPH + L-glutamate in the intracellular. (S)-1-pyrroline-5-carboxylate:NADP+ oxidoreductase (EC 1.5.1.12), encoded by Odosp_1952 or MetaCyc_GI68_1982_MONOMER.
- L-glutamine zwitterion + beta-D-fructofuranose 6-phosphate(2-) ⇌ 2-ammonio-2-deoxy-D-glucopyranose 6-phosphate(1-) + L-glutamate in the intracellular. L-glutamine:D-fructose-6-phosphate isomerase (deaminating) (EC 2.6.1.16), encoded by Odosp_0644 or Odosp_1893 or Odosp_2261 or MetaCyc_GI68_648_MONOMER.
- L-argininium(1+) + fumarate(2-) ⇌ (N(omega)-L-arginino)succinate(1-) in the intracellular. 2-(Nomega-L-arginino)succinate arginine-lyase (fumarate-forming) (EC 4.3.2.1), encoded by Odosp_2812 or MetaCyc_GI68_2864_MONOMER.

Genes: Odosp_1210, Odosp_3079, MetaCyc_GI68_1220_MONOMER, MetaCyc_GI68_3135_MONOMER, Odosp_0915, MetaCyc_GI68_922_MONOMER, Odosp_2145, MetaCyc_GI68_2188_MONOMER, Odosp_0124, Odosp_0945, Odosp_2744, Odosp_2745, MetaCyc_GI68_3052_MONOMER, MetaCyc_GI68_2794_MONOMER, Odosp_3230, Odosp_3231, MetaCyc_GI68_3290_MONOMER, MetaCyc_GI68_3289_MONOMER, Odosp_2167, Odosp_0665, Odosp_0954, Odosp_2824, MetaCyc_GI68_961_MONOMER, MetaCyc_GI68_2210_MONOMER, Odosp_1327, MetaCyc_GI68_670_MONOMER, Odosp_0837, Odosp_2707, Odosp_3285, MetaCyc_GI68_2757_MONOMER, MetaCyc_GI68_3345_MONOMER, Odosp_2807, MetaCyc_GI68_2859_MONOMER, Odosp_1959, MetaCyc_GI68_1989_MONOMER, Odosp_2812, MetaCyc_GI68_2864_MONOMER, Odosp_0782, MetaCyc_GI68_787_MONOMER, Odosp_2250, Odosp_2826, MetaCyc_GI68_1343_MONOMER, MetaCyc_GI68_2296_MONOMER, MetaCyc_GI68_2879_MONOMER, Odosp_1307, MetaCyc_GI68_1323_MONOMER, Odosp_1211, Odosp_2805, Odosp_3141, Odosp_0379, Odosp_1505, MetaCyc_GI68_1221_MONOMER, MetaCyc_GI68_2857_MONOMER, MetaCyc_GI68_3198_MONOMER, MetaCyc_GI68_2122_MONOMER, MetaCyc_GI68_382_MONOMER, MetaCyc_GI68_1523_MONOMER, Odosp_1952, MetaCyc_GI68_1982_MONOMER, Odosp_0644, Odosp_1893, Odosp_2261, MetaCyc_GI68_648_MONOMER, Odosp_1845, MetaCyc_GI68_2795_MONOMER

Subsystem: Alanine, aspartate and glutamate metabolism